One subsystem of Mycoplasma_pulmonis_UAB_CTIP_SEED_model (yw595/SEED), a genome-scale metabolic model of Mycoplasmopsis pulmonis UAB CTIP: 3 reactions and 107 genes.
The model file names no subsystems; reactions are grouped by the subsystem or pathway that their identifiers have in BiGG, VMH, KEGG or MetaCyc, so a group may be only a fragment of its pathway.

- → Protein biosynthesis in the cytosol. Protein biosynthesis, encoded by (peg.390 and peg.199 and peg.200 and peg.201 and peg.429 and peg.430 and peg.177 and peg.347 and peg.348 and peg.260 and peg.261 and peg.771 and peg.140 and peg.745 and peg.746 and peg.328 and peg.329 and peg.330 and peg.332 and peg.333 and peg.533 and peg.93 and peg.485 and peg.780 and peg.45 and peg.154 and peg.560 and peg.562 and peg.563 and peg.564 and peg.696 and peg.324 and peg.34 and peg.183 and peg.609 and peg.611 and peg.667 and peg.467 and peg.469 and peg.180 and peg.557 and peg.682 and peg.569 and peg.570 and peg.571 and peg.572 and peg.573 and peg.574 and peg.575 and peg.576 and peg.577 and peg.578 and peg.579 and peg.580 and peg.581 and peg.583 and peg.584 and peg.585 and peg.586 and peg.587 and peg.589 and peg.590 and peg.257 and peg.495 and peg.496 and peg.10 and peg.656 and peg.716 and peg.516 and peg.243 and peg.289 and peg.290) or (peg.402 and peg.199 and peg.200 and peg.201 and peg.429 and peg.430 and peg.177 and peg.347 and peg.348 and peg.260 and peg.261 and peg.771 and peg.140 and peg.745 and peg.746 and peg.328 and peg.329 and peg.330 and peg.332 and peg.333 and peg.533 and peg.93 and peg.485 and peg.780 and peg.45 and peg.154 and peg.560 and peg.562 and peg.563 and peg.564 and peg.696 and peg.324 and peg.34 and peg.183 and peg.609 and peg.611 and peg.667 and peg.467 and peg.469 and peg.180 and peg.557 and peg.682 and peg.569 and peg.570 and peg.571 and peg.572 and peg.573 and peg.574 and peg.575 and peg.576 and peg.577 and peg.578 and peg.579 and peg.580 and peg.581 and peg.583 and peg.584 and peg.585 and peg.586 and peg.587 and peg.589 and peg.590 and peg.257 and peg.495 and peg.496 and peg.10 and peg.656 and peg.716 and peg.516 and peg.243 and peg.289 and peg.290) or (peg.390 and peg.199 and peg.200 and peg.201 and peg.429 and peg.430 and peg.177 and peg.347 and peg.348 and peg.260 and peg.261 and peg.771 and peg.140 and peg.745 and peg.746 and peg.328 and peg.329 and peg.330 and peg.332 and peg.333 and peg.533 and peg.93 and peg.485 and peg.780 and peg.45 and peg.154 and peg.560 and peg.562 and peg.563 and peg.564 and peg.696 and peg.324 and peg.34 and peg.183 and peg.609 and peg.611 and peg.667 and peg.467 and peg.469 and peg.489 and peg.490 and peg.557 and peg.682 and peg.569 and peg.570 and peg.571 and peg.572 and peg.573 and peg.574 and peg.575 and peg.576 and peg.577 and peg.578 and peg.579 and peg.580 and peg.581 and peg.583 and peg.584 and peg.585 and peg.586 and peg.587 and peg.589 and peg.590 and peg.257 and peg.495 and peg.496 and peg.10 and peg.656 and peg.716 and peg.516 and peg.243 and peg.289 and peg.290) or (peg.402 and peg.199 and peg.200 and peg.201 and peg.429 and peg.430 and peg.177 and peg.347 and peg.348 and peg.260 and peg.261 and peg.771 and peg.140 and peg.745 and peg.746 and peg.328 and peg.329 and peg.330 and peg.332 and peg.333 and peg.533 and peg.93 and peg.485 and peg.780 and peg.45 and peg.154 and peg.560 and peg.562 and peg.563 and peg.564 and peg.696 and peg.324 and peg.34 and peg.183 and peg.609 and peg.611 and peg.667 and peg.467 and peg.469 and peg.489 and peg.490 and peg.557 and peg.682 and peg.569 and peg.570 and peg.571 and peg.572 and peg.573 and peg.574 and peg.575 and peg.576 and peg.577 and peg.578 and peg.579 and peg.580 and peg.581 and peg.583 and peg.584 and peg.585 and peg.586 and peg.587 and peg.589 and peg.590 and peg.257 and peg.495 and peg.496 and peg.10 and peg.656 and peg.716 and peg.516 and peg.243 and peg.289 and peg.290).
- → DNA replication in the cytosol. DNA replication, encoded by (peg.739 and peg.675 and peg.372 and peg.373 and peg.515 and peg.462 and peg.115 and peg.116 and peg.471 and peg.698 and peg.1 and peg.2 and peg.53 and peg.49 and peg.389 and peg.147 and peg.453 and peg.714 and peg.610) or (peg.739 and peg.719 and peg.372 and peg.373 and peg.515 and peg.462 and peg.115 and peg.116 and peg.471 and peg.698 and peg.1 and peg.2 and peg.53 and peg.49 and peg.389 and peg.147 and peg.453 and peg.714 and peg.610) or (peg.739 and peg.675 and peg.372 and peg.373 and peg.515 and peg.462 and peg.115 and peg.116 and peg.471 and peg.768 and peg.1 and peg.2 and peg.53 and peg.49 and peg.389 and peg.147 and peg.453 and peg.714 and peg.610) or (peg.739 and peg.719 and peg.372 and peg.373 and peg.515 and peg.462 and peg.115 and peg.116 and peg.471 and peg.768 and peg.1 and peg.2 and peg.53 and peg.49 and peg.389 and peg.147 and peg.453 and peg.714 and peg.610) or (peg.739 and peg.675 and peg.372 and peg.373 and peg.515 and peg.462 and peg.115 and peg.116 and peg.471 and peg.698 and peg.1 and peg.2 and peg.53 and peg.49 and peg.401 and peg.147 and peg.453 and peg.714 and peg.610) or (peg.739 and peg.719 and peg.372 and peg.373 and peg.515 and peg.462 and peg.115 and peg.116 and peg.471 and peg.698 and peg.1 and peg.2 and peg.53 and peg.49 and peg.401 and peg.147 and peg.453 and peg.714 and peg.610) or (peg.739 and peg.675 and peg.372 and peg.373 and peg.515 and peg.462 and peg.115 and peg.116 and peg.471 and peg.768 and peg.1 and peg.2 and peg.53 and peg.49 and peg.401 and peg.147 and peg.453 and peg.714 and peg.610) or (peg.739 and peg.719 and peg.372 and peg.373 and peg.515 and peg.462 and peg.115 and peg.116 and peg.471 and peg.768 and peg.1 and peg.2 and peg.53 and peg.49 and peg.401 and peg.147 and peg.453 and peg.714 and peg.610).
- → RNA transcription in the cytosol. RNA transcription, encoded by peg.454 and peg.545 and peg.546 and peg.558 and peg.468 and peg.163 and peg.203 and peg.153 and peg.561 and peg.303.

Subsystem: Macromolecule biosynthesis